One subsystem of 78346.0 (lanl/friendlyNets), a genome-scale metabolic model of Bifidobacterium ruminantium: 3 reactions and 3 genes.
The model file names no subsystems; reactions are grouped by the subsystem or pathway that their identifiers have in BiGG, VMH, KEGG or MetaCyc, so a group may be only a fragment of its pathway.

1. UDP-N-acetylmuramate:L-alanine ligase (ADP-forming), EC 6.3.2.8
   UDP-MurNAc + ATP + L-Alanine → UDP-N-acetylmuramoyl-L-alanine + ADP + Phosphate + H+  (cytosol)
   Genes: MBM6746592.1

2. UDP-N-acetylmuramoyl-L-alanine:D-glutamate ligase(ADP-forming), EC 6.3.2.9
   D-Glutamate + ATP + UDP-N-acetylmuramoyl-L-alanine → ADP + Phosphate + H+ + UDP-N-acetylmuramoyl-L-alanyl-D-glutamate  (cytosol)
   Genes: MBM6746595.1

3. glutamate racemase, EC 5.1.1.3
   L-Glutamate ⇌ D-Glutamate  (cytosol)
   Genes: MBM6747274.1

Subsystem: D-Glutamine and D-glutamate metabolism